One subsystem of 1034347.3 (emmamglass/ProbioticsAndWomensHealth), a genome-scale metabolic model of Robertmurraya massiliosenegalensis JC6: 17 reactions and 7 genes.
The model file names no subsystems; reactions are grouped by the subsystem or pathway that their identifiers have in BiGG, VMH, KEGG or MetaCyc, so a group may be only a fragment of its pathway.
The model names genes by KEGG entries, such as bcl:ABC3436. These are probably homologs, not this organism's own genes.

1. Chloroacetic acid halidohydrolase, EC 3.8.1.2, 3.8.1.3
   H2O + Chloroacetic acid <=> H+ + Cl- + Glycolate  (cytosol)
   Genes: bcl:ABC3436

2. rxn06904, EC 1.3.1.32
   2-Chloromaleylacetate + NADH <=> NAD + Cl- + Maleylacetate  (cytosol)
   Genes: plu:plu0145

3. 2,4-dichloro-3-oxoadipate:NADP+ oxidoreductase, EC 1.3.1.32
   2,3,5-Trichloromaleylacetate + 2 NADPH + H+ <=> 2,4-Dichloro-3-oxoadipate + 2 NADP + Cl-  (cytosol)
   Genes: plu:plu0145

4. 2,4-dichloro-3-oxoadipate:NAD+ oxidoreductase, EC 1.3.1.32
   2 NADH + H+ + 2,3,5-Trichloromaleylacetate <=> 2,4-Dichloro-3-oxoadipate + 2 NAD + Cl-  (cytosol)
   Genes: plu:plu0145

5. 3-oxoadipate:NAD(P)+ oxidoreductase, EC 1.3.1.32
   2,5-Dichloro-4-oxohex-2-enedioate + 2 NADH + H+ <=> 2-Chloro-3-oxoadipate + 2 NAD + Cl-  (cytosol)
   Genes: plu:plu0145

6. 26DICHDIOX-RXN, EC 1.13.11.-
   2,6-Dichlorohydroquinone + H2O + O2 <=> 2 H+ + Cl- + 2-Chloromaleylacetate  (cytosol)
   Genes: pig:EGT29_02090

7. LINB2-RXN, EC 3.8.1.5
   2,4,5-Trichloro-2,5-cyclohexadiene-1-ol + H2O <=> 2,5-Dichloro-2,5-cyclohexadiene-1,4-diol + H+ + Cl-  (cytosol)
   Genes: sje:AAV35_006680

8. 1,3,4,6-Tetrachloro-1,4-cyclohexadiene chlorohydrolase, EC 3.8.1.5
   1,3,4,6-Tetrachloro-1,4-cyclohexadiene + H2O <=> H+ + Cl- + 2,4,5-Trichloro-2,5-cyclohexadiene-1-ol  (cytosol)
   Genes: sje:AAV35_006680

9. beta-hexachlorocyclohexane halidohydrolase, EC 3.8.1.5
   beta-BHC + H2O <=> beta-2,3,4,5,6-Pentachlorocyclohexanol + H+ + Cl-  (cytosol)
   Genes: sje:AAV35_006680

10. beta-2,3,4,5,6-Pentachlorocyclohexanol halidohydrolase, EC 3.8.1.5
   H2O + beta-2,3,4,5,6-Pentachlorocyclohexanol <=> beta-2,3,5,6-Tetrachloro-1,4-cyclohexanediol + H+ + Cl-  (cytosol)
   Genes: sje:AAV35_006680

11. rxn03691, EC 5.5.1.1
   3-Chloro-cis,cis-muconate + H+ <=> Protoanemonin + CO2 + Cl-  (cytosol)
   Genes: psuu:Psuf_018500

12. Protoanemonin lactonohydrolase, EC 3.1.1.45
   Protoanemonin + H2O <=> cis-Acetylacrylate + H+  (cytosol)
   Genes: cuh:BJN34_14755

13. 4-carboxymethylenebut-2-en-4-olide lactonohydrolase, EC 3.1.1.45
   trans-4-Carboxymethylenebut-2-en-4-olide + H2O <=> H+ + Maleylacetate  (cytosol)
   Genes: cuh:BJN34_14755

14. 4-Carboxymethylenebut-2-en-4-olide lactonohydrolase, EC 3.1.1.45
   4-Carboxymethylenebut-2-en-4-olide + H2O <=> H+ + Maleylacetate  (cytosol)
   Genes: cuh:BJN34_14755

15. rxn03706, EC 1.13.11.2
   4-Chlorocatechol + O2 => 5-Chloro-2-hydroxymuconic semialdehyde + H+  (cytosol)
   Genes: apak:AP3564_06715

16. 4-carboxymethylenebut-2-en-4-olide lactonohydrolase, EC 3.1.1.45
   2,5-Dichloro-carboxymethylenebut-2-en-4-olide + H2O => 2,5-Dichloro-4-oxohex-2-enedioate + H+  (cytosol)
   Genes: cuh:BJN34_14755

17. 2,3,5-trichlorodienelactone lactonohydrolase, EC 3.1.1.45
   2,3,5-Trichlorodienelactone + H2O => 2,3,5-Trichloromaleylacetate + H+  (cytosol)
   Genes: cuh:BJN34_14755

Subsystem: Chlorocyclohexane and chlorobenzene degradation